Fructose and mannose metabolism in an organism or community that the file does not name
Subsystem of Recon 2.2 (macsbio/efmviz), a genome-scale metabolic model of an organism or community that the file does not name. It holds 32 reactions and 30 genes.

reaction | equation | compartment | EC | gene rule | PMID
Fucokinase | L-fucose → L-fucopyranose 1-phosphate | cytoplasm | 2.7.1.52 | HGNC:29500 | -
fucose-1-phosphate guanylyltransferase | L-fucopyranose 1-phosphate → GDP-L-fucose(2-) | cytoplasm | 2.7.7.30 | HGNC:19661 or HGNC:3825 | -
fucose-1-phosphate guanylyltransferase | GDP-L-fucose(2-) → L-fucopyranose 1-phosphate | cytoplasm | 2.7.7.30 | HGNC:19661 or HGNC:3825 | -
hexokinase (D-mannose:ATP) | D-mannose → D-mannose 6-phosphate | cytoplasm | 2.7.1.7 | HGNC:23302 or HGNC:4195 or HGNC:4922 or HGNC:4923 or HGNC:4925 | 4557975
mannose-6-phosphate isomerase | D-mannose 6-phosphate → D-fructose 6-phosphate(2-) | cytoplasm | 5.3.1.8 | HGNC:7216 | -
6-phosphofructo-2-kinase | D-fructose 6-phosphate(2-) → beta-D-fructofuranose 2,6-bisphosphate(4-) | cytoplasm | 2.7.1.105 | HGNC:8872 or HGNC:8873 or HGNC:8874 or HGNC:8875 | -
Fructose-2,6-bisphosphate 2-phosphatase | beta-D-fructofuranose 2,6-bisphosphate(4-) → D-fructose 6-phosphate(2-) | cytoplasm | 3.1.3.46 | HGNC:3606 or HGNC:3607 or HGNC:8872 or HGNC:8873 or HGNC:8874 or HGNC:8875 | -
UTP:D-fructose-6-phosphate 1-phosphotransferase EC:2.7.1.11 | D-fructose 6-phosphate(2-) → keto-D-fructose 1,6-bisphosphate | cytoplasm | 2.7.1.11 | - | -
mannose-6-phosphate isomerase | D-fructose 6-phosphate(2-) → D-mannose 6-phosphate | cytoplasm | 5.3.1.8 | HGNC:7216 | -
phosphomannomutase | D-mannose 6-phosphate → D-mannose 1-phosphate | cytoplasm | 5.4.2.8 | HGNC:8906 or HGNC:9114 or HGNC:9115 | -
mannose-1-phosphate guanylyltransferase (GDP) | D-mannose 1-phosphate → GDP-alpha-D-mannose(2-) | cytoplasm | 2.7.7.22 | HGNC:22923 or HGNC:22932 | -
GDP-D-mannose dehydratase | GDP-alpha-D-mannose(2-) → GDP-4-dehydro-6-deoxy-alpha-D-mannose(2-) | cytoplasm | 4.2.1.47 | HGNC:4369 | -
GDP-L-fucose synthase | GDP-4-dehydro-6-deoxy-alpha-D-mannose(2-) → GDP-L-fucose(2-) | cytoplasm | 1.1.1.271 | HGNC:12390 | -
phosphomannomutase | D-mannose 1-phosphate → D-mannose 6-phosphate | cytoplasm | 5.4.2.8 | HGNC:8906 or HGNC:9114 or HGNC:9115 | -
GTP:alpha-D-mannose-1-phosphate guanylyltransferase Fructose and mannose metabolism EC:2.7.7.13 | D-mannose 1-phosphate → GDP-alpha-D-mannose(2-) | cytoplasm | 2.7.7.13 | HGNC:22923 or HGNC:22932 | -
RE1508 | D-mannose 1-phosphate → D-Mannose 1,6-bisphosphate | cytoplasm | - | - | -
RE1508 | D-Mannose 1,6-bisphosphate → D-mannose 1-phosphate | cytoplasm | - | - | -
aldose reductase | D-glucopyranose → sorbitol | cytoplasm | 1.1.1.21 | HGNC:380 or HGNC:381 or HGNC:389 | -
sorbitol dehydrogenase | sorbitol → D-fructose | cytoplasm | 1.1.1.14 | HGNC:11184 | -
hexokinase (D-fructose:ATP) | D-fructose → D-fructose 6-phosphate(2-) | cytoplasm | 2.7.1.1 | HGNC:23302 or HGNC:4195 or HGNC:4922 or HGNC:4923 or HGNC:4925 | -
ketohexokinase | D-fructose → keto-D-fructose 1-phosphate | cytoplasm | 2.7.1.3 | HGNC:6315 | -
D-Fructose 1-phosphate D-glyceraldehyde-3-phosphate-lyase | keto-D-fructose 1-phosphate → glycerone phosphate(2-) + D-glyceraldehyde | cytoplasm | 4.1.2.13 | HGNC:414 or HGNC:417 or HGNC:418 | -
D-Fructose 1-phosphate D-glyceraldehyde-3-phosphate-lyase | glycerone phosphate(2-) + D-glyceraldehyde → keto-D-fructose 1-phosphate | cytoplasm | 4.1.2.13 | HGNC:414 or HGNC:417 or HGNC:418 | -
triokinase | D-glyceraldehyde → glyceraldehyde 3-phosphate(2-) | cytoplasm | 2.7.1.28 | - | -
Glycolysis / Glyconeogenesis EC:2.7.1.1 | D-fructose + ITP(3-) → D-fructose 6-phosphate(2-) + IDP(3-) | cytoplasm | 2.7.1.1 | HGNC:4922 or HGNC:4923 or HGNC:4925 | -
Glycolysis / Glyconeogenesis EC:2.7.1.1 | D-fructose → D-fructose 6-phosphate(2-) | cytoplasm | 2.7.1.1 | HGNC:4922 or HGNC:4923 or HGNC:4925 | -
Glycolysis / Glyconeogenesis EC:2.7.1.1 | ITP(3-) + D-mannose → IDP(3-) + D-mannose 6-phosphate | cytoplasm | 2.7.1.1 | HGNC:4922 or HGNC:4923 or HGNC:4925 | -
Glycolysis / Glyconeogenesis EC:2.7.1.1 | D-mannose → D-mannose 6-phosphate | cytoplasm | 2.7.1.1 | HGNC:4922 or HGNC:4923 or HGNC:4925 | -
RE0864 | 1-deoxy-1-(N6-lysino)-D-fructose → fructoselysine 3-phosphate | cytoplasm | - | - | -
RE0864 | fructoselysine 3-phosphate → 1-deoxy-1-(N6-lysino)-D-fructose | cytoplasm | - | - | -
RE0875 | fructosylglycine → fructoseglycine ketone 3-phosphate | cytoplasm | - | - | -
RE0875 | fructoseglycine ketone 3-phosphate → fructosylglycine | cytoplasm | - | - | -